# 2-Oxocarboxylic acid metabolism - Chlamydia trachomatis G/9301
KEGG pathway ctv01210
Organism: Chlamydia trachomatis G/9301 (Prokaryotes > Bacteria > Chlamydiota > Chlamydia)
Projected from a reference pathway through KEGG orthologs, so not all of it need apply to this organism.
Class: Pathway map

2-Oxocarboxylic acids, also called 2-oxo acids and alpha-keto acids, are the most elementary set of metabolites that includes pyruvate (2-oxopropanoate), 2-oxobutanoate, oxaloacetate (2-oxosuccinate) and 2-oxoglutarate. This diagram illustrates the architecture of chain extension and modification reaction modules for 2-oxocarboxylic acids. The chain extension module RM001 is a tricarboxylic pathway where acetyl-CoA derived carbon is used to extend the chain length by one. The chain modification modules RM002 (including RM032) and RM033, together with a reductive amination step (RC00006 or RC00036), generate basic and branched-chain amino acids, respectively. The modification module RM030 is used in the biosynthesis of glucosinolates, a class of plant secondary metabolites, for conversion to oxime followed by addition of thio-glucose moiety. Furthermore, the chain extension from 2-oxoadipate to 2-oxosuberate is followed by coenzyme B biosynthesis in methonogenic archaea.

Reactions:
- L-Aspartate => 4-Phospho-L-aspartate. ATP + L-Aspartate <=> ADP + 4-Phospho-L-aspartate (R00480, EC 2.7.2.4). Catalysed by aspartate kinase: CTG9301_01875.
- 4-Phospho-L-aspartate => L-Aspartate 4-semialdehyde. L-Aspartate 4-semialdehyde + Orthophosphate + NADP+ <=> 4-Phospho-L-aspartate + NADPH + H+ (R02291, EC 1.2.1.11). Catalysed by aspartate-semialdehyde dehydrogenase: CTG9301_01880.
- Links 2-Oxoglutarate + L-Phenylalanine and L-Glutamate + Phenylpyruvate. L-Phenylalanine + 2-Oxoglutarate <=> Phenylpyruvate + L-Glutamate (R00694, EC 2.6.1.1). Catalysed by aspartate aminotransferase: CTG9301_03365.
- Links 2-Oxoglutarate + L-Tyrosine and L-Glutamate + 3-(4-Hydroxyphenyl)pyruvate. L-Tyrosine + 2-Oxoglutarate <=> 3-(4-Hydroxyphenyl)pyruvate + L-Glutamate (R00734, EC 2.6.1.1). Catalysed by aspartate aminotransferase: CTG9301_03365.
- 2-Oxoglutarate => Succinyl-CoA. 2-Oxoglutarate + CoA + NAD+ <=> Succinyl-CoA + CO2 + NADH + H+ (R08549, EC 1.2.1.105). Catalysed by 2-oxoglutarate dehydrogenase E1 component: sucA (CTG9301_00285); dihydrolipoyl dehydrogenase: CTG9301_02935; 2-oxoglutarate dehydrogenase E2 component (dihydrolipoamide succinyltransferase): CTG9301_00290, CTG9301_02070.
- 2-Oxoadipate => Glutaryl-CoA. 2-Oxoadipate + CoA + NAD+ <=> Glutaryl-CoA + CO2 + NADH + H+ (R01933, EC 1.2.1.-). Catalysed by dihydrolipoyl dehydrogenase: CTG9301_02935; 2-oxoglutarate dehydrogenase E2 component (dihydrolipoamide succinyltransferase): CTG9301_00290, CTG9301_02070.
- Pyruvate => Acetyl-CoA. Pyruvate + CoA + NAD+ <=> Acetyl-CoA + CO2 + NADH + H+ (R00209, EC 1.2.1.104). Catalysed by pyruvate dehydrogenase E1 component subunit alpha: CTG9301_01260; pyruvate dehydrogenase E1 component subunit beta: CTG9301_01265; dihydrolipoyl dehydrogenase: CTG9301_02935; pyruvate dehydrogenase E2 component (dihydrolipoyllysine-residue acetyltransferase): CTG9301_01270.
- 3-Methyl-2-oxobutanoic acid => 2-Methylpropanoyl-CoA. 3-Methyl-2-oxobutanoic acid + CoA + NAD+ <=> 2-Methylpropanoyl-CoA + CO2 + NADH + H+ (R01210, EC 1.2.1.25). Catalysed by dihydrolipoyl dehydrogenase: CTG9301_02935; 2-oxoisovalerate dehydrogenase E1 component: CTG9301_01750.
- (S)-3-Methyl-2-oxopentanoic acid => (S)-2-Methylbutanoyl-CoA. (S)-3-Methyl-2-oxopentanoic acid + CoA + NAD+ <=> (S)-2-Methylbutanoyl-CoA + CO2 + NADH + H+ (R03171, EC 1.2.1.25). Catalysed by dihydrolipoyl dehydrogenase: CTG9301_02935; 2-oxoisovalerate dehydrogenase E1 component: CTG9301_01750.
- Oxaloacetate <=> L-Aspartate. L-Aspartate + 2-Oxoglutarate <=> Oxaloacetate + L-Glutamate (R00355, EC 2.6.1.1). Catalysed by aspartate aminotransferase: CTG9301_03365.
- 4-Methyl-2-oxopentanoate => 3-Methylbutanoyl-CoA. 4-Methyl-2-oxopentanoate + CoA + NAD+ <=> 3-Methylbutanoyl-CoA + CO2 + NADH + H+ (R01651, EC 1.2.1.25). Catalysed by dihydrolipoyl dehydrogenase: CTG9301_02935; 2-oxoisovalerate dehydrogenase E1 component: CTG9301_01750.

Modules complete in this genome:
- Citrate cycle, second carbon oxidation, 2-oxoglutarate => oxaloacetate (M00011)
- Pyruvate oxidation, pyruvate => acetyl-CoA (M00307)
